Gut microbiome atlas model msp_0483: Selenocompound metabolism
Organism: Veillonella sp. CAG:933 (metagenomic species pangenome msp_0483)
6 reactions.
The model file names no subsystems; reactions are grouped by the subsystem or pathway that their identifiers have in BiGG, VMH, KEGG or MetaCyc, so a group may be only a fragment of its pathway.

1. Selenomethionine methanethiol-lyase (deaminating) (rxn03263), EC 4.4.1.11
   H2O + Selenomethionine <=> NH3 + 2-Oxobutyrate + Methaneselenol  (cytosol)

2. ATP:sulfate adenylyltransferase (rxn03373), EC 2.7.7.4
   ATP + Selenate <=> PPi + Adenylylselenate  (cytosol)

3. Selenocystathionine L-homocysteine-lyase (deaminating) (rxn03379), EC 4.4.1.8
   H2O + Selenocystathionine => NH3 + Pyruvate + Selenohomocysteine  (cytosol)

4. Hydrogen selenide:NADP+ oxidoreductase (rxn11571), EC 1.8.1.-
   3 NADPH + 3 H+ + Selenite => 3 H2O + 3 NADP + Selenide  (cytosol)

5. ATP:selenide, water phosphotransferase (rxn02569), EC 2.7.9.3
   H2O + ATP + Selenide <=> Phosphate + AMP + 2 H+ + Selenophosphate  (cytosol)

6. selenocysteine synthase (rxn09244), EC 2.9.1.1
   2 H+ + Selenophosphate + L-Seryl-tRNA(Sec) <=> Phosphate + L-Selenocysteinyl-tRNA(Sec)  (cytosol)